One subsystem of C_beijerinckii_791 (DriesClose/Validation-PaRMMoSaHN), a genome-scale metabolic model of an organism or community that the file does not name: 4 reactions and 3 genes.

1. L-Leucine:2-oxoglutarate aminotransferase, EC 2.6.1.42
   2-Oxoglutarate + L-Leucine <-> L-Glutamate + 4MOP  (cytosol)
   Genes: HFBJIN_05660

2. L-Valine:2-oxoglutarate aminotransferase, EC 2.6.1.42
   2-Oxoglutarate + L-Valine <-> L-Glutamate + 3-Methyl-2-oxobutanoate  (cytosol)
   Genes: HFBJIN_05660

3. L-Isoleucine:2-oxoglutarate aminotransferase, EC 2.6.1.42
   2-Oxoglutarate + L-Isoleucine <-> L-Glutamate + 3MOP  (cytosol)
   Genes: HFBJIN_05660

4. 2-oxobutanoate:ferredoxin 2-oxidoreductase (CoA-propionylating), EC 1.2.7.1, 1.2.7.2
   CoA + 2-Oxobutyrate + 2 Oxidizedferredoxin -> H+ + CO2 + Propionyl-CoA + 2 Reducedferredoxin  (cytosol)
   Genes: HFBJIN_10270 or HFBJIN_19340

Subsystem: PWY-8184